One subsystem of YL2 (AGStecher/OMM12-Resource), a genome-scale metabolic model of Bifidobacterium animalis: 21 reactions and 3 genes.

reaction | equation | compartment | EC | gene rule | PMID
ATP:2'-deoxy-5-hydroxymethylcytidine-5'-diphosphate phosphotransferase | ATP + 2'-Deoxy-5-hydroxymethylcytidine-5'-diphosphate <-> ADP + 2'-Deoxy-5-hydroxymethylcytidine-5'-triphosphate | cytosol | 2.7.4.6 | - | -
ATP:UDP phosphotransferase | ATP + UDP <-> ADP + UTP | cytosol | 2.7.4.6 | - | -
Anaerobic Uridine desoxribonucleotide-triphosphate reductase | H+ + UTP + Formate -> CO2 + H2O + dUTP | cytosol | 1.1.98.6 | QQQ90670_1 | -
ATP:dUDP phosphotransferase | ATP + dUDP <-> ADP + dUTP | cytosol | 2.7.4.6 | - | -
ATP:GDP phosphotransferase | ATP + GDP <-> ADP + GTP | cytosol | 2.7.4.6 | - | -
ATP:nucleoside-diphosphate phosphotransferase | ATP + NDP <-> ADP + NTP | cytosol | 2.7.4.6 | - | -
ATP:CDP phosphotransferase | ATP + CDP <-> ADP + CTP | cytosol | 2.7.4.6 | - | -
Anaerobic Cytosine desoxribonucleotide-triphosphate reductase | H+ + Formate + CTP -> CO2 + H2O + dCTP | cytosol | 1.1.98.6 | QQQ90670_1 | -
ATP:dCDP phosphotransferase | ATP + dCDP <-> ADP + dCTP | cytosol | 2.7.4.6 | - | -
ATP:IDP phosphotransferase | ATP + IDP <-> ADP + ITP | cytosol | 2.7.4.6 | - | -
ATP:dTDP phosphotransferase | ATP + dTDP <-> ADP + TTP | cytosol | 2.7.4.6 | - | -
ATP:dIDP phosphotransferase | ATP + dIDP <-> ADP + dITP | cytosol | 2.7.4.6 | - | -
Anaerobic Adenosine desoxribonucleotide-triphosphate reductase | H+ + ATP + Formate -> CO2 + H2O + dATP | cytosol | 1.1.98.6 | QQQ90670_1 | -
ATP:dADP phosphotransferase | ATP + dADP <-> ADP + dATP | cytosol | 2.7.4.6 | - | -
Anaerobic Guanine desoxribonucleotide-triphosphate reductase | H+ + Formate + GTP -> CO2 + H2O + dGTP | cytosol | 1.1.98.6 | QQQ90670_1 | -
ATP:dGDP phosphotransferase | ATP + dGDP <-> ADP + dGTP | cytosol | 2.7.4.6 | - | -
2'-Deoxyadenosine 5'-diphosphate:oxidized-thioredoxin 2'-oxidoreductase | ADP + trdrd -> H2O + dADP + trdox | cytosol | 1.17.4.1 | QQQ90607_1 and QQQ90608_1 | -
2'-Deoxyribonucleoside diphosphate:oxidized-thioredoxin 2'-oxidoreductase | H2O + trdox + 2'-Deoxyribonucleoside diphosphate <-> trdrd + Ribonucleoside diphosphate | cytosol | 1.17.4.1 | QQQ90607_1 and QQQ90608_1 | -
2'-Deoxyguanosine 5'-diphosphate:oxidized-thioredoxin 2'-oxidoreductase | GDP + trdrd -> H2O + dGDP + trdox | cytosol | 1.17.4.1 | QQQ90607_1 and QQQ90608_1 | -
2'-Deoxyuridine 5'-diphosphate:oxidized-thioredoxin 2'-oxidoreductase | UDP + trdrd -> H2O + dUDP + trdox | cytosol | 1.17.4.1 | QQQ90607_1 and QQQ90608_1 | -
2'-Deoxycytidine diphosphate:oxidized-thioredoxin 2'-oxidoreductase | CDP + trdrd -> H2O + dCDP + trdox | cytosol | 1.17.4.1 | QQQ90607_1 and QQQ90608_1 | -

Genes: QQQ90607_1, QQQ90608_1, QQQ90670_1

Subsystem: guanosine deoxyribonucleotides de novo biosynthesis II